Cardiolipin Biosynthesis CL(18:0/20:5(5Z,8Z,11Z,14Z,17Z)/22:6(4Z,7Z,10Z,13Z,16Z,19Z)/16:0) (SMP0651182)

Organism: Rattus norvegicus
Category: Metabolite Pathway / Metabolic

Summary
Cardiolipin (CL) is an important component of the inner mitochondrial membrane where it constitutes about 20% of the total lipid composition. It is essential for the optimal function of numerous enzymes that are involved in mitochondrial energy metabolism (Wikipedia). Cardiolipin biosynthesis occurs mainly in the mitochondria, but there also exists an alternative synthesis route for CDP-diacylglycerol that takes place in the endoplasmic reticulum. This second route may supplement this pathway. All membrane-localized enzymes are coloured dark green in the image. First, dihydroxyacetone phosphate (or glycerone phosphate) from glycolysis is used by the cytosolic enzyme glycerol-3-phosphate dehydrogenase [NAD(+)] to synthesize sn-glycerol 3-phosphate. Second, the mitochondrial outer membrane enzyme glycerol-3-phosphate acyltransferase esterifies an acyl-group to the sn-1 position of sn-glycerol 3-phosphate to form 1-acyl-sn-glycerol 3-phosphate (lysophosphatidic acid or LPA). Third, the enzyme 1-acyl-sn-glycerol-3-phosphate acyltransferase converts LPA into phosphatidic acid (PA or 1,2-diacyl-sn-glycerol 3-phosphate) by esterifying an acyl-group to the sn-2 position of the glycerol backbone. PA is then transferred to the inner mitochondrial membrane to continue cardiolipin synthesis. Fourth, magnesium-dependent phosphatidate cytidylyltransferase catalyzes the conversion of PA into CDP-diacylglycerol. Fifth, CDP-diacylglycerol--glycerol-3-phosphate 3-phosphatidyltransferase synthesizes phosphatidylglycerophosphate (PGP). Sixth, phosphatidylglycerophosphatase and protein-tyrosine phosphatase dephosphorylates PGP to form phosphatidylglycerol (PG). Last, cardiolipin synthase catalyzes the synthesis of cardiolipin by transferring a phosphatidyl group from a second CDP-diacylglycerol to PG. It requires a divalent metal cation cofactor.

References
PMID 15057822, PMID 22673903, PMID 15489334, PMID 15632090